Degradation of aromatic compounds - Nocardiopsis gilva
KEGG pathway ngv01220
Organism: Nocardiopsis gilva (Prokaryotes > Bacteria > Actinomycetota > Nocardiopsis)
Genes are placed on KEGG's reference pathway by orthology. The organism may not use every step.
Class: Pathway map

Microorganisms are known to be capable of degrading diverse chemical substances including man-made chemicals in the environment that are mostly aromatic compounds. This diagram illustrates combination patterns of reaction modules for biodegradation of aromatic compounds, consisting of three main types of ring dihydroxylation modules, followed by meta- or ortho-cleavage modules, together with an optional preprocessing module for converting methyl group to carboxyl group on the aromatic ring.

## Reactions
trans-Cinnamate => cis-3-(3-Carboxyethenyl)-3,5-cyclohexadiene-1,2-diol. trans-Cinnamate + Oxygen + NADH + H+ <=> cis-3-(3-Carboxyethenyl)-3,5-cyclohexadiene-1,2-diol + NAD+ (R06783, EC 1.14.12.19). Catalysed by 3-phenylpropionate/trans-cinnamate dioxygenase ferredoxin component: CDO52_18640.
trans-3-Hydroxycinnamate => trans-2,3-Dihydroxycinnamate. trans-3-Hydroxycinnamate + Oxygen + NADH + H+ <=> trans-2,3-Dihydroxycinnamate + H2O + NAD+ (R06787, EC 1.14.13.127). Catalysed by 3-(3-hydroxy-phenyl)propionate hydroxylase: CDO52_21345.
4-Methylbenzyl alcohol => p-Tolualdehyde. 4-Methylbenzyl alcohol + NAD+ <=> p-Tolualdehyde + NADH + H+ (R05282, EC 1.1.1.90). Catalysed by aryl-alcohol dehydrogenase: CDO52_13865.
2-Methylbenzyl alcohol => 2-Methylbenzaldehyde. 2-Methylbenzyl alcohol + NAD+ <=> 2-Methylbenzaldehyde + NADH + H+ (R05348, EC 1.1.1.90). Catalysed by aryl-alcohol dehydrogenase: CDO52_13865.
3-Methylbenzyl alcohol => 3-Methylbenzaldehyde. 3-Methylbenzyl alcohol + NAD+ <=> 3-Methylbenzaldehyde + NADH + H+ (R05347, EC 1.1.1.90). Catalysed by aryl-alcohol dehydrogenase: CDO52_13865.
2-Oxo-2,3-dihydrofuran-5-acetate => 3-Oxoadipate. 2-Oxo-2,3-dihydrofuran-5-acetate + H2O <=> 3-Oxoadipate (R02991, EC 3.1.1.24). Catalysed by 3-oxoadipate enol-lactonase: CDO52_03500, CDO52_13190, pcaD (CDO52_19890).
Benzyl alcohol => Benzaldehyde. Benzyl alcohol + NAD+ <=> Benzaldehyde + NADH + H+ (R01763, EC 1.1.1.90). Catalysed by aryl-alcohol dehydrogenase: CDO52_13865.
2-Hydroxycyclohexane-1-carbonyl-CoA => 2-Oxocyclohexane-1-carbonyl-CoA. 2-Hydroxycyclohexane-1-carbonyl-CoA + NAD+ <=> 2-Oxocyclohexane-1-carbonyl-CoA + NADH + H+ (R05582, EC 1.1.1.-). Catalysed by 2-hydroxycyclohexanecarboxyl-CoA dehydrogenase: CDO52_09520.
3,4-Dihydroxybenzoate => 3-Carboxy-cis,cis-muconate. 3,4-Dihydroxybenzoate + Oxygen <=> 3-Carboxy-cis,cis-muconate (R01631, EC 1.13.11.3). Catalysed by protocatechuate 3,4-dioxygenase, alpha subunit: pcaG (CDO52_19880); protocatechuate 3,4-dioxygenase, beta subunit: pcaH (CDO52_19875).
3-Carboxy-cis,cis-muconate => 2-Carboxy-2,5-dihydro-5-oxofuran-2-acetate. 2-Carboxy-2,5-dihydro-5-oxofuran-2-acetate <=> 3-Carboxy-cis,cis-muconate (R03307, EC 5.5.1.2). Catalysed by 3-carboxy-cis,cis-muconate cycloisomerase: pcaB (CDO52_19885).
2-Carboxy-2,5-dihydro-5-oxofuran-2-acetate => 2-Oxo-2,3-dihydrofuran-5-acetate. 2-Carboxy-2,5-dihydro-5-oxofuran-2-acetate <=> 2-Oxo-2,3-dihydrofuran-5-acetate + CO2 (R03470, EC 4.1.1.44). Catalysed by 4-carboxymuconolactone decarboxylase: pcaC (CDO52_19895), CDO52_23655.
4-Hydroxybenzoate => 3,4-Dihydroxybenzoate. 4-Hydroxybenzoate + Oxygen + NADPH + H+ <=> 3,4-Dihydroxybenzoate + NADP+ + H2O (R01298, EC 1.14.13.2). Catalysed by p-hydroxybenzoate 3-monooxygenase: CDO52_19900.
epsilon-Caprolactone => 6-Hydroxyhexanoic acid. epsilon-Caprolactone + H2O <=> 6-Hydroxyhexanoic acid (R03751, EC 3.1.1.83). Catalysed by epsilon-lactone hydrolase: CDO52_20005.
2,4-Dichlorophenol => 3,5-Dichlorocatechol. 2,4-Dichlorophenol + Oxygen + NADPH + H+ <=> 3,5-Dichlorocatechol + NADP+ + H2O (R03997, EC 1.14.13.20). Catalysed by 2,4-dichlorophenol 6-monooxygenase: CDO52_16685.
4-Chlorophenol => 4-Chlorocatechol. 4-Chlorophenol + Oxygen + NADPH + H+ <=> 4-Chlorocatechol + NADP+ + H2O (R05441, EC 1.14.13.20). Catalysed by 2,4-dichlorophenol 6-monooxygenase: CDO52_16685.
(4R,7R)-4-Isopropenyl-7-methyl-2-oxo-oxepanone => (3R)-6-Hydroxy-3-isopropenyl-heptanoate. (4R,7R)-4-Isopropenyl-7-methyl-2-oxo-oxepanone + H2O <=> (3R)-6-Hydroxy-3-isopropenyl-heptanoate (R06390, EC 3.1.1.83). Catalysed by epsilon-lactone hydrolase: CDO52_20005.
3-(3-Hydroxyphenyl)propanoic acid => 3-(2,3-Dihydroxyphenyl)propanoate. 3-(3-Hydroxyphenyl)propanoic acid + Oxygen + NADH + H+ <=> 3-(2,3-Dihydroxyphenyl)propanoate + H2O + NAD+ (R06786, EC 1.14.13.127). Catalysed by 3-(3-hydroxy-phenyl)propionate hydroxylase: CDO52_21345.
Phenylpropanoate => cis-3-(Carboxy-ethyl)-3,5-cyclo-hexadiene-1,2-diol. Phenylpropanoate + Oxygen + NADH + H+ <=> cis-3-(Carboxy-ethyl)-3,5-cyclo-hexadiene-1,2-diol + NAD+ (R06782, EC 1.14.12.19). Catalysed by 3-phenylpropionate/trans-cinnamate dioxygenase ferredoxin component: CDO52_18640.
1-Hydroxymethylnaphthalene => 1-Naphthaldehyde. 1-Hydroxymethylnaphthalene + NAD+ <=> 1-Naphthaldehyde + NADH + H+ (R06917, EC 1.1.1.1). Catalysed by S-(hydroxymethyl)glutathione dehydrogenase / alcohol dehydrogenase: CDO52_09375.
(2-Naphthyl)methanol => 2-Naphthaldehyde. (2-Naphthyl)methanol + NAD+ <=> 2-Naphthaldehyde + NADH + H+ (R06927, EC 1.1.1.1). Catalysed by S-(hydroxymethyl)glutathione dehydrogenase / alcohol dehydrogenase: CDO52_09375.
